CoA synthesis in Lactobacillus casei casei BL23
Subsystem of AGORA2 Lactobacillus casei casei BL23, a genome-scale metabolic model of Lactobacillus casei casei BL23, version 2.01. It holds 9 reactions and 7 genes.
Reactions are grouped by the subsystem they have in other AGORA2 strains.

- apoprotein + CoA => acyl carrier protein + H+ + adenosine 3,5-bismonophosphate(4-) in the cytoplasm. acyl-carrier protein synthase (EC 2.7.8.7), encoded by 543734.4.peg.2596. MetaNetX MNXR81542.
- 2-Dehydropantoate + H+ + NADPH => NADP+ + (R)-Pantoate in the cytoplasm. 2-dehydropantoate 2-reductase (EC 1.1.1.169), encoded by 543734.4.1571.peg.
- ATP + (R)-Pantothenate => D-4-Phosphopantothenate + ADP + H+ in the cytoplasm. Pantothenate Kinase (EC 2.7.1.33), encoded by 543734.4.2045_7.peg. Rhea 16376; KEGG R03018; MetaNetX MNXR103050.
- D-4-Phosphopantothenate + ATP + L-cysteine => N-((R)-4-Phosphopantothenoyl)-L-cysteine + AMP + H+ + Diphosphate in the cytoplasm. Phosphopantothenate-Cysteine Ligase (EC 6.3.2.-, 6.3.2.5), encoded by 543734.4.peg.1749. Rhea 25159; KEGG R04230; MetaNetX MNXR103120.
- N-((R)-4-Phosphopantothenoyl)-L-cysteine + H+ => CO2 + Pantetheine 4-phosphate in the cytoplasm. Phosphopantothenoylcysteine Decarboxylase (EC 4.1.1.36), encoded by 543734.4.1749.peg. Rhea 16796; KEGG R03269; MetaNetX MNXR103098.
- ATP + H+ + Pantetheine 4-phosphate => Dephospho-CoA + Diphosphate in the cytoplasm. Phosphopantetheine Adenylyltransferase (Ec 2.7.7.3), encoded by 543734.4.1454_15.peg. MetaNetX MNXR4514.
- ATP + Dephospho-CoA => ADP + CoA + H+ in the cytoplasm. Dephospho Coenzyme A Kinase (EC 2.7.1.24), encoded by 543734.4.1830_12.peg. Rhea 18248; KEGG R00130; MetaNetX MNXR97762.
- ATP + pantetheine <=> ADP + H+ + Pantetheine 4-phosphate in the cytoplasm. ATP:Pantothenate 4-Phosphotransferase (EC 2.7.1.33), encoded by 543734.4.2045_7.peg. MetaNetX MNXR5843.
- D-4-Phosphopantothenate + CTP + L-cysteine => N-((R)-4-Phosphopantothenoyl)-L-cysteine + CMP + H+ + Diphosphate in the cytoplasm. (R)-4-Phosphopantothenate:L-Cysteine Ligase Ec:6.3.2.5, encoded by 543734.4.1749.peg. MetaNetX MNXR4400.

Genes: 543734.4.peg.2596, 543734.4.1830_12.peg, 543734.4.1571.peg, 543734.4.2045_7.peg, 543734.4.1749.peg, 543734.4.peg.1749, 543734.4.1454_15.peg